Exchange and demand reactions in Dialister pneumosintes (metagenomic species pangenome msp_1193)
Subsystem of Gut microbiome atlas model msp_1193, a genome-scale metabolic model of Dialister pneumosintes (metagenomic species pangenome msp_1193). It holds 121 reactions.

Boundary reactions, boundary, both ways: Cl-; Cu2+; Mg; Ca2+; H2O; Fe2+; fe3; L-Alanine; L-Arginine; L-Asparagine; L-Aspartate; L-Cysteine; L-Glutamate; L-Glutamine; L-Histidine; L-Isoleucine; L-Leucine; L-Lysine; L-Methionine; L-Phenylalanine; L-Threonine; L-Tryptophan; L-Tyrosine; L-Valine; Glycine; L-Proline; Mn2+; Co2+; Folate; H+; Zn2+; L-Serine.

Boundary reactions, boundary, closed by default: Sulfate; O2; H2S; BIOT; Cytidine; Cytosine; D-Alanine; Deoxyguanosine; Deoxyinosine; Deoxyuridine; Glycerol; GSH; Guanine; Homocysteine; L-Inositol; Ornithine; PPi; XAN; 5'-Deoxyadenosine; Calomide; Carnosine; Cbl; Cys-Gly; Dulcose; Glycolaldehyde; Methanol; N-Acetyl-D-glucosamine; PM; Putrescine; Sorbitol; Spermidine; Thiamin; Oxidized glutathione; Adenine; Nicotinamide; D-Glutamate; Nitrate; N-Acetyl-D-mannosamine; Siroheme; Menaquinone 7; 2-Demethylmenaquinone 8; Menaquinone 8; Ubiquinone-8; ABEE; Nicotinamide ribonucleotide; 1,2-Diacyl-sn-glycerol dioctadecanoyl; L-Fucose; Amylose; Melitose; H2O2; NO; Sulfite.

Boundary reactions, boundary, leaves the system: NH3; Biomass; D-Lactate; Formate; L-Lactate; CO2; Acetate; Succinate; (S,S)-2,3-Butanediol; Acetaldehyde; Acetoacetate; Fumarate; Isovaleric acid.

Boundary reactions, boundary, enters the system: Nitrite; Phosphate; D-Glucose; Adenosine; AMP; Deoxyadenosine; D-Ribose; Heme; HYXN; Inosine; LACT; L-Arabinose; Niacin; Pyridoxal; Riboflavin; Sucrose; Thyminose; Uracil; Uridine; PAN; D-Fructose; beta D-Galactose; Starch; Melibiose.